A KEGG organism pathway
Organism: Scomber japonicus (chub mackerel) (Eukaryotes > Animals > Fishes > other Teleostei) (part 3 of 14)
Projected from a reference pathway through KEGG orthologs, so not all of it need apply to this organism.

[Reaction sequence 14]
Step 8: Xylitol <=> D-Xylulose. Xylitol + NAD+ <=> D-Xylulose + NADH + H+ (R01896, EC 1.1.1.14). Catalysed by L-iditol 2-dehydrogenase: sord (128363254).
Step 9: D-Xylulose <=> D-Xylulose 5-phosphate. ATP + D-Xylulose <=> ADP + D-Xylulose 5-phosphate (R01639, EC 2.7.1.17). Catalysed by xylulokinase: xylb (128382538).

[Reaction sequence 15]
Step 1: (GlcNAc)3 (Man)5 (Asn)1 <=> (GlcNAc)3 (Man)3 (Asn)1. G00013 + 2 H2O <=> G00014 + 2 alpha-D-Mannose (R05984, EC 3.2.1.114). Catalysed by alpha-mannosidase II: man2a2 (128358721), man2a1 (128379782).
Step 2: (GlcNAc)3 (Man)3 (Asn)1 <=> (GlcNAc)4 (Man)3 (Asn)1. UDP-N-acetyl-D-glucosamine + G00014 <=> UDP + G00015 (R05985, EC 2.4.1.143). Catalysed by alpha-1,6-mannosyl-glycoprotein beta-1,2-N-acetylglucosaminyltransferase: mgat2 (128377120), si:ch73-91k6.2 (128377534).
Step 3: (GlcNAc)4 (Man)3 (Asn)1 <=> (GlcNAc)5 (Man)3 (Asn)1. UDP-N-acetyl-D-glucosamine + G00015 <=> UDP + G00019 (R05986, EC 2.4.1.144). Catalysed by beta-1,4-mannosyl-glycoprotein beta-1,4-N-acetylglucosaminyltransferase: mgat3b (128371545).
Step 4: From the product of step 2: (GlcNAc)4 (Man)3 (Asn)1 <=> (GlcNAc)5 (Man)3 (Asn)1. UDP-N-acetyl-D-glucosamine + G00015 <=> UDP + G00020 (R05987, EC 2.4.1.145). Catalysed by alpha-1,3-mannosylglycoprotein beta-1,4-N-acetylglucosaminyltransferase A/B: mgat4b (128362866), 128363346, mgat4a (128368194).
Step 5: (GlcNAc)5 (Man)3 (Asn)1 <=> (GlcNAc)6 (Man)3 (Asn)1. UDP-N-acetyl-D-glucosamine + G00020 <=> UDP + G00021 (R05991, EC 2.4.1.155). Catalysed by alpha-1,3(6)-mannosylglycoprotein beta-1,6-N-acetyl-glucosaminyltransferase: mgat5 (128354400).
Step 6: (GlcNAc)6 (Man)3 (Asn)1 <=> (GlcNAc)7 (Man)3 (Asn)1. UDP-N-acetyl-D-glucosamine + G00021 <=> UDP + G00022 (R05992, EC 2.4.1.201). Catalysed by alpha-1,3-mannosylglycoprotein beta-1,4-N-acetylglucosaminyltransferase C: 128357313, 128359052, mgat4c (128359054).
Step 7: From the product of step 2: (GlcNAc)4 (Man)3 (Asn)1 <=> Core fucose. GDP-L-fucose + G00015 <=> GDP + Core fucose (R05988, EC 2.4.1.68). Catalysed by glycoprotein 6-alpha-L-fucosyltransferase: fut8b (128376784).
Step 8: Core fucose <=> (Gal)2 (GlcNAc)4 (LFuc)1 (Man)3 (Asn)1. 2 UDP-D-galactose + Core fucose <=> 2 UDP + G00017 (R05989, EC 2.4.1.38). Catalysed by beta-1,4-galactosyltransferase 1: b4galt1l (128363282), 128382304; beta-1,4-galactosyltransferase 2: b4galt2 (128368868); beta-1,4-galactosyltransferase 3: b4galt3 (128356972), si:dkey-199f5.8 (128365801), 128366193.
Step 9: (Gal)2 (GlcNAc)4 (LFuc)1 (Man)3 (Asn)1 <=> DS 3. 2 CMP-N-acetylneuraminate + G00017 <=> 2 CMP + DS 3 (R05990, EC 2.4.3.1). Catalysed by beta-galactoside alpha-2,6-sialyltransferase (sialyltransferase 1): st6gal1 (128371006).

[Reaction sequence 16]
Step 1: AMP <=> IMP. AMP + H2O <=> IMP + Ammonia (R00181, EC 3.5.4.6). Catalysed by AMP deaminase: 128355072, ampd2b (128356979), ampd1 (128357527), ampd3b (128358931), ampd3a (128363307).
Step 2: IMP <=> Inosine. IMP + H2O <=> Inosine + Orthophosphate (R01126, EC 3.1.3.5). Catalysed by 5'-nucleotidase: 128359171, nt5c2a (128372765), nt5c1aa (128374227), 128375398, 128375497, 128377080, nt5c2l1 (128380214), nt5c2b (128381460), 128381754; 5'-nucleotidase: nt5e (128377276).
Step 3: From the substrate of step 1: AMP <=> Adenosine. AMP + H2O <=> Adenosine + Orthophosphate (R00183, EC 3.1.3.5). Catalysed by 5'-nucleotidase: 128359171, nt5c2a, nt5c1aa, 128375398, 128375497, 128377080, nt5c2l1, nt5c2b, 128381754; 5'-nucleotidase: nt5e.
Step 4: Adenosine <=> Inosine. Adenosine + H2O <=> Inosine + Ammonia (R01560, EC 3.5.4.4). Catalysed by adenosine deaminase: ada (128357316); purine-nucleoside/S-methyl-5'-thioadenosine phosphorylase / adenosine deaminase: lacc1; adenosine deaminase CECR1: ada2a (128358658), ada2b (128385308).
Step 5: Inosine <=> Hypoxanthine. Inosine + Orthophosphate <=> Hypoxanthine + alpha-D-Ribose 1-phosphate (R01863, EC 2.4.2.1). Catalysed by purine-nucleoside phosphorylase: pnp4a (128356109), pnp6 (128359484), pnp4b (128367050), pnp5b (128368872), pnp5a (128383952); purine-nucleoside/S-methyl-5'-thioadenosine phosphorylase / adenosine deaminase: lacc1.
Step 6: Hypoxanthine <=> Xanthine. Hypoxanthine + NAD+ + H2O <=> Xanthine + NADH + H+ (R01768, EC 1.17.1.4). Catalysed by xanthine dehydrogenase/oxidase: xdh (128354290). Alternatively: Hypoxanthine + Oxygen + H2O <=> Xanthine + Hydrogen peroxide (R01769, EC 1.17.3.2). Catalysed by xanthine dehydrogenase/oxidase: xdh.
Step 7: Xanthine <=> Urate. Xanthine + NAD+ + H2O <=> Urate + NADH + H+ (R02103, EC 1.17.1.4). Catalysed by xanthine dehydrogenase/oxidase: xdh. Alternatively: Xanthine + H2O + Oxygen <=> Urate + Hydrogen peroxide (R02107, EC 1.17.3.2). Catalysed by xanthine dehydrogenase/oxidase: xdh.

[Reaction sequence 17]
Step 1: ADP <=> dADP. dADP + Thioredoxin disulfide + H2O <=> Thioredoxin + ADP (R02017, EC 1.17.4.1). Catalysed by ribonucleoside-diphosphate reductase subunit M1: 128360682, 128371111; ribonucleoside-diphosphate reductase subunit M2: rrm2b (128374659), 128377024, 128377025.
Step 2: dADP <=> dATP. ATP + dADP <=> ADP + dATP (R01137, EC 2.7.4.6). Catalysed by nucleoside-diphosphate kinase: nme7 (128362187), nme4 (128378742), nme3 (128379093), 128379386, 128381932; adenylate/nucleoside-diphosphate kinase: ak9 (128376836).
Step 3: New starting compound: GDP <=> dGDP. dGDP + Thioredoxin disulfide + H2O <=> GDP + Thioredoxin (R02019, EC 1.17.4.1). Catalysed by ribonucleoside-diphosphate reductase subunit M1: 128360682, 128371111; ribonucleoside-diphosphate reductase subunit M2: rrm2b, 128377024, 128377025.
Step 4: dGDP <=> dGTP. ATP + dGDP <=> ADP + dGTP (R01857, EC 2.7.4.6). Catalysed by nucleoside-diphosphate kinase: nme7, nme4, nme3, 128379386, 128381932; adenylate/nucleoside-diphosphate kinase: ak9.
Step 5: New starting compound: CDP <=> dCDP. dCDP + Thioredoxin disulfide + H2O <=> Thioredoxin + CDP (R02024, EC 1.17.4.1). Catalysed by ribonucleoside-diphosphate reductase subunit M1: 128360682, 128371111; ribonucleoside-diphosphate reductase subunit M2: rrm2b, 128377024, 128377025.
Step 6: dCDP <=> dCTP. ATP + dCDP <=> ADP + dCTP (R02326, EC 2.7.4.6). Catalysed by nucleoside-diphosphate kinase: nme7, nme4, nme3, 128379386, 128381932; adenylate/nucleoside-diphosphate kinase: ak9.
Step 7: New starting compound: UDP <=> dUDP. dUDP + Thioredoxin disulfide + H2O <=> Thioredoxin + UDP (R02018, EC 1.17.4.1). Catalysed by ribonucleoside-diphosphate reductase subunit M1: 128360682, 128371111; ribonucleoside-diphosphate reductase subunit M2: rrm2b, 128377024, 128377025.
Step 8: dUDP <=> dUTP. ATP + dUDP <=> ADP + dUTP (R02331, EC 2.7.4.6). Catalysed by nucleoside-diphosphate kinase: nme7, nme4, nme3, 128379386, 128381932; adenylate/nucleoside-diphosphate kinase: ak9.

[Reaction sequence 18 (genes listed for only part of it)]
Step 1: Heparan sulfate <=> (GlcA)2 (GlcN)1 (GlcNAc)1 (LIdoA)1 (S)4. Heparan sulfate + H2O <=> Heparan sulfate + G13034 (R07811, EC 3.2.1.166, 3.2.1.-). Catalysed by heparanase: 128379940, 128379957; heparanase 2: hpse2 (128372800).
Step 2: (GlcA)2 (GlcN)1 (GlcNAc)1 (LIdoA)1 (S)4 <=> (GlcA)2 (GlcN)1 (GlcNAc)1 (LIdoA)1 (S)3. G13034 + H2O <=> G13035 + Sulfate (R07812, EC 3.1.6.13). Catalysed by iduronate 2-sulfatase: ids (128363099).
Step 3: (GlcA)2 (GlcN)1 (GlcNAc)1 (LIdoA)1 (S)3 <=> (GlcA)2 (GlcN)1 (GlcNAc)1 (S)3. G13035 + H2O <=> G13036 + L-Iduronic acid (R07813, EC 3.2.1.76). Catalysed by L-iduronidase: idua (128365401).
Step 4: (GlcA)2 (GlcN)1 (GlcNAc)1 (S)3 <=> (GlcA)2 (GlcN)1 (GlcNAc)1 (S)2. G13036 + H2O <=> G13037 + Sulfate (R07814, EC 3.10.1.1). Catalysed by N-sulfoglucosamine sulfohydrolase: sgsh (128369197).
Step 5: (GlcA)2 (GlcN)1 (GlcNAc)1 (S)2 <=> (GlcA)2 (GlcNAc)2 (S)2. Acetyl-CoA + G13037 <=> CoA + G13038 (R07815, EC 2.3.1.78). Catalysed by heparan-alpha-glucosaminide N-acetyltransferase: si:dkey-192p21.6 (128372418), hgsnat (128379626).
Step 6: (GlcA)2 (GlcNAc)2 (S)2 <=> (GlcA)2 (GlcNAc)1 (S)2. G13038 + H2O <=> G13039 + N-Acetyl-D-glucosamine (R07816, EC 3.2.1.50). Catalysed by alpha-N-acetylglucosaminidase: naglu (128381016).
Step 7: (GlcA)2 (GlcNAc)1 (S)2 <=> (GlcA)2 (GlcNAc)1 (S)1. Reaction R07817. No gene is listed for this step.
Step 8: (GlcA)2 (GlcNAc)1 (S)1 <=> (GlcA)1 (GlcNAc)1 (S)1. G13040 + H2O <=> G09660 + D-Glucuronate (R07818, EC 3.2.1.31). Catalysed by beta-glucuronidase: gusb.
Step 9: (GlcA)1 (GlcNAc)1 (S)1 <=> (GlcA)1 (GlcNAc)1. G09660 + H2O <=> G02632 + Sulfate (R07819, EC 3.1.6.14). Catalysed by N-acetylglucosamine-6-sulfatase: gnsa (128353454), gnsb (128380695).

[Reaction sequence 19]
Step 1: (6Z,9Z,12Z,15Z,18Z,21Z)-Tetracosahexaenoyl-CoA => (2E,6Z,9Z,12Z,15Z,18Z,21Z)-Tetracosaheptaenoyl-CoA. (6Z,9Z,12Z,15Z,18Z,21Z)-Tetracosahexaenoyl-CoA + Oxygen <=> (2E,6Z,9Z,12Z,15Z,18Z,21Z)-Tetracosaheptaenoyl-CoA + Hydrogen peroxide (R07934, EC 1.3.3.6). Catalysed by acyl-CoA oxidase: acox1, acox3.
Step 2: (2E,6Z,9Z,12Z,15Z,18Z,21Z)-Tetracosaheptaenoyl-CoA => (3R,6Z,9Z,12Z,15Z,18Z,21Z)-3-Hydroxytetracosahexaenoyl-CoA. (3R,6Z,9Z,12Z,15Z,18Z,21Z)-3-Hydroxytetracosahexaenoyl-CoA <=> (2E,6Z,9Z,12Z,15Z,18Z,21Z)-Tetracosaheptaenoyl-CoA + H2O (R07935, EC 4.2.1.119). Catalysed by (3R)-3-hydroxyacyl-CoA dehydrogenase / 3a,7a,12a-trihydroxy-5b-cholest-24-enoyl-CoA hydratase / enoyl-CoA hydratase 2: hsd17b4 (128365353).
Step 3: (3R,6Z,9Z,12Z,15Z,18Z,21Z)-3-Hydroxytetracosahexaenoyl-CoA => (6Z,9Z,12Z,15Z,18Z,21Z)-3-Oxotetracosahexaenoyl-CoA. (3R,6Z,9Z,12Z,15Z,18Z,21Z)-3-Hydroxytetracosahexaenoyl-CoA + NAD+ <=> (6Z,9Z,12Z,15Z,18Z,21Z)-3-Oxotetracosahexaenoyl-CoA + NADH + H+ (R07936, EC 1.1.1.-). Catalysed by (3R)-3-hydroxyacyl-CoA dehydrogenase / 3a,7a,12a-trihydroxy-5b-cholest-24-enoyl-CoA hydratase / enoyl-CoA hydratase 2: hsd17b4.
Step 4: (6Z,9Z,12Z,15Z,18Z,21Z)-3-Oxotetracosahexaenoyl-CoA => (4Z,7Z,10Z,13Z,16Z,19Z)-Docosahexaenoyl-CoA. (4Z,7Z,10Z,13Z,16Z,19Z)-Docosahexaenoyl-CoA + Acetyl-CoA <=> CoA + (6Z,9Z,12Z,15Z,18Z,21Z)-3-Oxotetracosahexaenoyl-CoA (R07937, EC 2.3.1.16, 2.3.1.176). Catalysed by acetyl-CoA acyltransferase 1: acaa1; sterol carrier protein 2: scp2a (128369090).
Step 5: New starting compound: (6Z,9Z,12Z,15Z,18Z)-Tetracosapentaenoyl-CoA => (2E,6Z,9Z,12Z,15Z,18Z)-Tetracosahexaenoyl-CoA. (6Z,9Z,12Z,15Z,18Z)-Tetracosapentaenoyl-CoA + Oxygen <=> (2E,6Z,9Z,12Z,15Z,18Z)-Tetracosahexaenoyl-CoA + Hydrogen peroxide (R07950, EC 1.3.3.6). Catalysed by acyl-CoA oxidase: acox1, acox3.
Step 6: (2E,6Z,9Z,12Z,15Z,18Z)-Tetracosahexaenoyl-CoA => (3R,6Z,9Z,12Z,15Z,18Z)-3-Hydroxytetracosapentaenoyl-CoA. (3R,6Z,9Z,12Z,15Z,18Z)-3-Hydroxytetracosapentaenoyl-CoA <=> (2E,6Z,9Z,12Z,15Z,18Z)-Tetracosahexaenoyl-CoA + H2O (R07951, EC 4.2.1.119). Catalysed by (3R)-3-hydroxyacyl-CoA dehydrogenase / 3a,7a,12a-trihydroxy-5b-cholest-24-enoyl-CoA hydratase / enoyl-CoA hydratase 2: hsd17b4.
Step 7: (3R,6Z,9Z,12Z,15Z,18Z)-3-Hydroxytetracosapentaenoyl-CoA => (6Z,9Z,12Z,15Z,18Z)-3-Oxotetracosapentaenoyl-CoA. (3R,6Z,9Z,12Z,15Z,18Z)-3-Hydroxytetracosapentaenoyl-CoA + NAD+ <=> (6Z,9Z,12Z,15Z,18Z)-3-Oxotetracosapentaenoyl-CoA + NADH + H+ (R07952, EC 1.1.1.-). Catalysed by (3R)-3-hydroxyacyl-CoA dehydrogenase / 3a,7a,12a-trihydroxy-5b-cholest-24-enoyl-CoA hydratase / enoyl-CoA hydratase 2: hsd17b4.
Step 8: (6Z,9Z,12Z,15Z,18Z)-3-Oxotetracosapentaenoyl-CoA => (4Z,7Z,10Z,13Z,16Z)-Docosapentaenoyl-CoA. (4Z,7Z,10Z,13Z,16Z)-Docosapentaenoyl-CoA + Acetyl-CoA <=> CoA + (6Z,9Z,12Z,15Z,18Z)-3-Oxotetracosapentaenoyl-CoA (R07953, EC 2.3.1.16, 2.3.1.176). Catalysed by acetyl-CoA acyltransferase 1: acaa1; sterol carrier protein 2: scp2a.

[Reaction sequence 20]
Step 1: Glycine <=> 5-Aminolevulinate. Succinyl-CoA + Glycine <=> 5-Aminolevulinate + CoA + CO2 (R00830, EC 2.3.1.37). Catalysed by 5-aminolevulinate synthase: alas1 (128355836), alas2 (128357764), 128357961.
Step 2: 5-Aminolevulinate <=> Porphobilinogen. 2 5-Aminolevulinate <=> Porphobilinogen + 2 H2O (R00036, EC 4.2.1.24). Catalysed by porphobilinogen synthase: alad (128380194).
Step 3: Porphobilinogen <=> Hydroxymethylbilane. 4 Porphobilinogen + H2O <=> Hydroxymethylbilane + 4 Ammonia (R00084, EC 2.5.1.61). Catalysed by hydroxymethylbilane synthase: 128360218.
Step 4: Hydroxymethylbilane <=> Uroporphyrinogen III. Hydroxymethylbilane <=> Uroporphyrinogen III + H2O (R03165, EC 4.2.1.75). Catalysed by uroporphyrinogen-III synthase: uros (128381297).
Step 5: Uroporphyrinogen III <=> Coproporphyrinogen III. Uroporphyrinogen III <=> Coproporphyrinogen III + 4 CO2 (R03197, EC 4.1.1.37). Catalysed by uroporphyrinogen decarboxylase: urod (128368850).
Step 6: Coproporphyrinogen III <=> Protoporphyrinogen IX. Coproporphyrinogen III + Oxygen <=> Protoporphyrinogen IX + 2 CO2 + 2 H2O (R03220, EC 1.3.3.3). Catalysed by coproporphyrinogen III oxidase: cpox (128361981).
Step 7: Protoporphyrinogen IX <=> Protoporphyrin. Protoporphyrinogen IX + 3 Oxygen <=> Protoporphyrin + 3 Hydrogen peroxide (R03222, EC 1.3.3.4). Catalysed by protoporphyrinogen/coproporphyrinogen III oxidase: ppox (128367036).
Step 8: Protoporphyrin <=> Heme. Protoporphyrin + Fe2+ <=> Heme + 2 H+ (R00310, EC 4.98.1.1). Catalysed by protoporphyrin/coproporphyrin ferrochelatase: fech (128380106).

[Reaction sequence 21]
Step 1: L-Tryptophan <=> L-Formylkynurenine. L-Tryptophan + Oxygen <=> L-Formylkynurenine (R00678, EC 1.13.11.11, 1.13.11.52). Catalysed by tryptophan 2,3-dioxygenase: tdo2a (128362483); indoleamine 2,3-dioxygenase: ido1 (128364091), 128372507.
Step 2: L-Formylkynurenine <=> L-Kynurenine. L-Formylkynurenine + H2O <=> Formate + L-Kynurenine (R01959, EC 3.5.1.9). Catalysed by arylformamidase: afmid (128375568).
Step 3: L-Kynurenine <=> 3-Hydroxy-L-kynurenine. L-Kynurenine + Oxygen + NADPH + H+ <=> 3-Hydroxy-L-kynurenine + NADP+ + H2O (R01960, EC 1.14.13.9). Catalysed by kynurenine 3-monooxygenase: 128372479.
Step 4: 3-Hydroxy-L-kynurenine <=> 3-Hydroxyanthranilate. 3-Hydroxy-L-kynurenine + H2O <=> 3-Hydroxyanthranilate + L-Alanine (R02668, EC 3.7.1.3). Catalysed by kynureninase: kynu (128354440).
Step 5: 3-Hydroxyanthranilate <=> 2-Amino-3-carboxymuconate semialdehyde. 3-Hydroxyanthranilate + Oxygen <=> 2-Amino-3-carboxymuconate semialdehyde (R02665, EC 1.13.11.6). Catalysed by 3-hydroxyanthranilate 3,4-dioxygenase: haao (128372887).
Step 6: 2-Amino-3-carboxymuconate semialdehyde <=> Quinolinate. Quinolinate + H2O <=> 2-Amino-3-carboxymuconate semialdehyde (R04293). Non-enzymatic.
Step 7: Quinolinate <=> Nicotinate D-ribonucleotide. Nicotinate D-ribonucleotide + Diphosphate + CO2 <=> Quinolinate + 5-Phospho-alpha-D-ribose 1-diphosphate (R03348, EC 2.4.2.19). Catalysed by nicotinate-nucleotide pyrophosphorylase (carboxylating): 128369824.
Step 8: Nicotinate D-ribonucleotide <=> Deamino-NAD+. ATP + Nicotinate D-ribonucleotide <=> Diphosphate + Deamino-NAD+ (R03005, EC 2.7.7.1, 2.7.7.18). Catalysed by nicotinamide mononucleotide adenylyltransferase: nmnat1 (128357421), nmnat3 (128368512), nmnat2 (128368694).
Step 9: Deamino-NAD+ <=> NAD+. ATP + Deamino-NAD+ + L-Glutamine + H2O <=> AMP + Diphosphate + NAD+ + L-Glutamate (R00257, EC 6.3.5.1). Catalysed by NAD+ synthase (glutamine-hydrolysing): nadsyn1 (128361998).

[Reaction sequence 22 (genes listed for only part of it)]
Step 1: 4-Hydroxybenzoate + all-trans-Polyprenyl diphosphate <=> 4-Hydroxy-3-polyprenylbenzoate. all-trans-Polyprenyl diphosphate + 4-Hydroxybenzoate <=> 4-Hydroxy-3-polyprenylbenzoate + Diphosphate (R05000, EC 2.5.1.39). Catalysed by 4-hydroxybenzoate polyprenyltransferase: coq2 (128365369).
Step 2: 4-Hydroxy-3-polyprenylbenzoate <=> 3,4-Dihydroxy-5-polyprenylbenzoate. 4-Hydroxy-3-polyprenylbenzoate + 2 Reduced [2Fe-2S] ferredoxin + Oxygen + 2 H+ <=> 3,4-Dihydroxy-5-polyprenylbenzoate + 2 Oxidized [2Fe-2S] ferredoxin + H2O (R08770, EC 1.14.15.45). Catalysed by 4-hydroxy-3-polyprenylbenzoate 5-hydroxylase / 2-methoxy-6-polyprenylphenol 4-hydroxylase: coq6 (128375188).
Step 3: 3,4-Dihydroxy-5-polyprenylbenzoate <=> 3-Methoxy-4-hydroxy-5-polyprenylbenzoate. 3,4-Dihydroxy-5-polyprenylbenzoate + S-Adenosyl-L-methionine <=> 3-Methoxy-4-hydroxy-5-polyprenylbenzoate + S-Adenosyl-L-homocysteine (R08771, EC 2.1.1.114). Catalysed by polyprenyldihydroxybenzoate methyltransferase / 3-demethylubiquinol 3-O-methyltransferase: coq3 (128366330).
Step 4: 3-Methoxy-4-hydroxy-5-polyprenylbenzoate <=> 2-Polyprenyl-6-methoxyphenol. 3-Methoxy-4-hydroxy-5-polyprenylbenzoate <=> 2-Polyprenyl-6-methoxyphenol + CO2 (R08772, EC 4.1.1.130). Catalysed by 4-hydroxy-3-methoxy-5-polyprenylbenzoate decarboxylase: coq4 (128380272).
Step 5: 2-Polyprenyl-6-methoxyphenol <=> 2-Methoxy-6-all-trans-polyprenyl-1,4-benzoquinol. 2-Polyprenyl-6-methoxyphenol + 2 Reduced [2Fe-2S] ferredoxin + Oxygen + 2 H+ <=> 2-Methoxy-6-all-trans-polyprenyl-1,4-benzoquinol + 2 Oxidized [2Fe-2S] ferredoxin + H2O (R13426, EC 1.14.15.46). Catalysed by 4-hydroxy-3-polyprenylbenzoate 5-hydroxylase / 2-methoxy-6-polyprenylphenol 4-hydroxylase: coq6.
Step 6: 2-Methoxy-6-all-trans-polyprenyl-1,4-benzoquinol <=> 5-Methoxy-2-methyl-3-(all-trans-polyprenyl)benzene-1,4-diol. S-Adenosyl-L-methionine + 2-Methoxy-6-all-trans-polyprenyl-1,4-benzoquinol <=> S-Adenosyl-L-homocysteine + 5-Methoxy-2-methyl-3-(all-trans-polyprenyl)benzene-1,4-diol (R09737, EC 2.1.1.201). Catalysed by 2-methoxy-6-polyprenyl-1,4-benzoquinol methylase: coq5 (128364130).
Step 7: 5-Methoxy-2-methyl-3-(all-trans-polyprenyl)benzene-1,4-diol => 2-Polyprenyl-3-methyl-6-methoxy-1,4-benzoquinone. Reaction R13456. No gene is listed for this step.
Step 8: 2-Polyprenyl-3-methyl-6-methoxy-1,4-benzoquinone <=> 2-Polyprenyl-3-methyl-5-hydroxy-6-methoxy-1,4-benzoquinone. 2-Polyprenyl-3-methyl-6-methoxy-1,4-benzoquinone + NADH + Oxygen <=> 2-Polyprenyl-3-methyl-5-hydroxy-6-methoxy-1,4-benzoquinone + NAD+ + H2O (R13408, EC 1.14.13.253). Catalysed by 3-demethoxyubiquinone 3-hydroxylase (NADH): coq7 (128375736).
Step 9: 2-Polyprenyl-3-methyl-5-hydroxy-6-methoxy-1,4-benzoquinone <=> Ubiquinone. 2-Polyprenyl-3-methyl-5-hydroxy-6-methoxy-1,4-benzoquinone + S-Adenosyl-L-methionine <=> Ubiquinone + S-Adenosyl-L-homocysteine (R08781, EC 2.1.1.64). Catalysed by polyprenyldihydroxybenzoate methyltransferase / 3-demethylubiquinol 3-O-methyltransferase: coq3.

[Reaction sequence 23]
Step 1: L-Tryptophan <=> L-Formylkynurenine. Reaction R00678 (tdo2a, ido1, 128372507), as in step 1 of reaction sequence 21.
Step 2: L-Formylkynurenine <=> L-Kynurenine. Reaction R01959 (afmid), as in step 2 of reaction sequence 21.
Step 3: L-Kynurenine <=> 3-Hydroxy-L-kynurenine. Reaction R01960 (128372479), as in step 3 of reaction sequence 21.
Step 4: 3-Hydroxy-L-kynurenine <=> 3-Hydroxyanthranilate. Reaction R02668 (kynu), as in step 4 of reaction sequence 21.
Step 5: 3-Hydroxyanthranilate <=> 2-Amino-3-carboxymuconate semialdehyde. Reaction R02665 (haao), as in step 5 of reaction sequence 21.
Step 6: 2-Amino-3-carboxymuconate semialdehyde <=> 2-Aminomuconate semialdehyde. 2-Amino-3-carboxymuconate semialdehyde <=> 2-Aminomuconate semialdehyde + CO2 (R04323, EC 4.1.1.45). Catalysed by aminocarboxymuconate-semialdehyde decarboxylase: acmsd (128367982).
Step 7: 2-Aminomuconate semialdehyde <=> 2-Aminomuconate. 2-Aminomuconate semialdehyde + NAD+ + H2O <=> 2-Aminomuconate + H+ + NADH (R03889, EC 1.2.1.32). Catalysed by aminomuconate-semialdehyde dehydrogenase: aldh8a1 (128377103).

[Reaction sequence 24]
Step 1: Acetyl-CoA <=> Acetoacetyl-CoA. Reaction R00238 (acat1, acat2, acaa2, hadhb, acaa1), as in step 28 of reaction sequence 2.
Step 2: Acetoacetyl-CoA + Acetyl-CoA <=> (S)-3-Hydroxy-3-methylglutaryl-CoA. (S)-3-Hydroxy-3-methylglutaryl-CoA + CoA <=> Acetyl-CoA + H2O + Acetoacetyl-CoA (R01978, EC 2.3.3.10). Catalysed by hydroxymethylglutaryl-CoA synthase: hmgcs1 (128380608).
Step 3: (S)-3-Hydroxy-3-methylglutaryl-CoA <=> (R)-Mevalonate. (R)-Mevalonate + CoA + 2 NADP+ <=> (S)-3-Hydroxy-3-methylglutaryl-CoA + 2 NADPH + 2 H+ (R02082, EC 1.1.1.34). Catalysed by hydroxymethylglutaryl-CoA reductase (NADPH): 128365272, 128380286.
Step 4: (R)-Mevalonate <=> (R)-5-Phosphomevalonate. ATP + (R)-Mevalonate <=> ADP + (R)-5-Phosphomevalonate (R02245, EC 2.7.1.36). Catalysed by mevalonate kinase: mvk (128364662).
Step 5: (R)-5-Phosphomevalonate <=> (R)-5-Diphosphomevalonate. ATP + (R)-5-Phosphomevalonate <=> ADP + (R)-5-Diphosphomevalonate (R03245, EC 2.7.4.2). Catalysed by phosphomevalonate kinase: pmvk (128367060).
Step 6: (R)-5-Diphosphomevalonate <=> Isopentenyl diphosphate. ATP + (R)-5-Diphosphomevalonate <=> ADP + Orthophosphate + Isopentenyl diphosphate + CO2 (R01121, EC 4.1.1.33). Catalysed by diphosphomevalonate decarboxylase: mvda (128357707).
Step 7: Isopentenyl diphosphate <=> Dimethylallyl diphosphate (R01123, EC 5.3.3.2). Catalysed by isopentenyl-diphosphate Delta-isomerase: idi1 (128382087).

[Reaction sequence 25]
Step 1: Xanthine <=> Urate. Reaction R02103 (xdh), as in step 7 of reaction sequence 16. Alternatively: Reaction R02107 (xdh), as in step 7 of reaction sequence 16.
Step 2: Urate <=> 5-Hydroxyisourate. Urate + Oxygen + H2O <=> 5-Hydroxyisourate + Hydrogen peroxide (R02106, EC 1.7.3.3). Catalysed by urate oxidase: uox (128361325).
Step 3: 5-Hydroxyisourate <=> 5-Hydroxy-2-oxo-4-ureido-2,5-dihydro-1H-imidazole-5-carboxylate. 5-Hydroxyisourate + H2O <=> 5-Hydroxy-2-oxo-4-ureido-2,5-dihydro-1H-imidazole-5-carboxylate (R06601, EC 3.5.2.17). Catalysed by 5-hydroxyisourate hydrolase: 128358325.
Step 4: 5-Hydroxy-2-oxo-4-ureido-2,5-dihydro-1H-imidazole-5-carboxylate <=> (S)-Allantoin. 5-Hydroxy-2-oxo-4-ureido-2,5-dihydro-1H-imidazole-5-carboxylate <=> (S)-Allantoin + CO2 (R06604, EC 4.1.1.97). Catalysed by 2-oxo-4-hydroxy-4-carboxy-5-ureidoimidazoline decarboxylase: 128359108, urad (128382443).
Step 5: (S)-Allantoin <=> Allantoate. (S)-Allantoin + H2O <=> Allantoate (R02425, EC 3.5.2.5). Catalysed by allantoinase: zgc:103559 (128361796).
Step 6: Allantoate <=> Urea. Allantoate + H2O <=> (S)-Ureidoglycolate + Urea (R02422, EC 3.5.3.4). Catalysed by allantoicase: allc (128377182).

[Reaction sequence 26]
Step 1: Cholesterol <=> 20alpha-Hydroxycholesterol. Cholesterol + Oxygen + 2 H+ + 2 Reduced adrenal ferredoxin <=> 20alpha-Hydroxycholesterol + H2O + 2 Oxidized adrenal ferredoxin (R01454, EC 1.14.15.6). Catalysed by cholesterol monooxygenase (side-chain-cleaving): 128359291.
Step 2: 20alpha-Hydroxycholesterol <=> 20alpha,22beta-Dihydroxycholesterol. 20alpha-Hydroxycholesterol + Oxygen + 2 Reduced adrenal ferredoxin + 2 H+ <=> 20alpha,22beta-Dihydroxycholesterol + H2O + 2 Oxidized adrenal ferredoxin (R04854, EC 1.14.15.6). Catalysed by cholesterol monooxygenase (side-chain-cleaving): 128359291.
Step 3: From the substrate of step 1: Cholesterol <=> 22(R)-Hydroxycholesterol. Cholesterol + Oxygen + 2 Reduced adrenal ferredoxin + 2 H+ <=> 22(R)-Hydroxycholesterol + H2O + 2 Oxidized adrenal ferredoxin (R02723, EC 1.14.15.6). Catalysed by cholesterol monooxygenase (side-chain-cleaving): 128359291.
Step 4: 22(R)-Hydroxycholesterol <=> 20alpha,22beta-Dihydroxycholesterol. 22(R)-Hydroxycholesterol + Oxygen + 2 Reduced adrenal ferredoxin + 2 H+ <=> 20alpha,22beta-Dihydroxycholesterol + H2O + 2 Oxidized adrenal ferredoxin (R04855, EC 1.14.15.6). Catalysed by cholesterol monooxygenase (side-chain-cleaving): 128359291.
Step 5: 20alpha,22beta-Dihydroxycholesterol <=> Pregnenolone. 20alpha,22beta-Dihydroxycholesterol + Oxygen + 2 Reduced adrenal ferredoxin + 2 H+ <=> 4-Methylpentanal + Pregnenolone + 2 H2O + 2 Oxidized adrenal ferredoxin (R03933, EC 1.14.15.6). Catalysed by cholesterol monooxygenase (side-chain-cleaving): 128359291.
Step 6: Pregnenolone <=> Progesterone. Pregnenolone + NAD+ <=> Progesterone + NADH + H+ (R02216, EC 1.1.1.145, 5.3.3.1). Catalysed by 3beta-hydroxy-Delta5-steroid dehydrogenase / steroid Delta-isomerase: hsd3b1 (128367682).

[Reaction sequence 27]
Step 1: Pregnenolone <=> 17alpha-Hydroxypregnenolone. Pregnenolone + [Reduced NADPH---hemoprotein reductase] + Oxygen <=> 17alpha-Hydroxypregnenolone + [Oxidized NADPH---hemoprotein reductase] + H2O (R03783, EC 1.14.14.19). Catalysed by steroid 17alpha-monooxygenase / 17alpha-hydroxyprogesterone deacetylase: cyp17a1 (128372655), 128384087.
Step 2: 17alpha-Hydroxypregnenolone <=> Dehydroepiandrosterone. 17alpha-Hydroxypregnenolone + [Reduced NADPH---hemoprotein reductase] + Oxygen <=> Dehydroepiandrosterone + Acetate + [Oxidized NADPH---hemoprotein reductase] + H2O (R08517, EC 1.14.14.32). Catalysed by steroid 17alpha-monooxygenase / 17alpha-hydroxyprogesterone deacetylase: cyp17a1, 128384087.
Step 3: Dehydroepiandrosterone <=> Androstenedione. Dehydroepiandrosterone + NAD+ <=> Androstenedione + NADH + H+ (R01837, EC 1.1.1.145, 5.3.3.1). Catalysed by 3beta-hydroxy-Delta5-steroid dehydrogenase / steroid Delta-isomerase: hsd3b1.
Step 4: Androstenedione <=> 19-Hydroxyandrost-4-ene-3,17-dione. Androstenedione + [Reduced NADPH---hemoprotein reductase] + Oxygen <=> 19-Hydroxyandrost-4-ene-3,17-dione + [Oxidized NADPH---hemoprotein reductase] + H2O (R01840, EC 1.14.14.14). Catalysed by aromatase: 128359247, cyp19a1a (128361936).
Step 5: 19-Hydroxyandrost-4-ene-3,17-dione <=> 19-Oxoandrost-4-ene-3,17-dione. 19-Hydroxyandrost-4-ene-3,17-dione + [Reduced NADPH---hemoprotein reductase] + Oxygen <=> 19-Oxoandrost-4-ene-3,17-dione + [Oxidized NADPH---hemoprotein reductase] + 2 H2O (R04759, EC 1.14.14.14). Catalysed by aromatase: 128359247, cyp19a1a.
Step 6: 19-Oxoandrost-4-ene-3,17-dione <=> Estrone. 19-Oxoandrost-4-ene-3,17-dione + Oxygen + [Reduced NADPH---hemoprotein reductase] <=> Estrone + Formate + [Oxidized NADPH---hemoprotein reductase] + H2O (R02351, EC 1.14.14.14). Catalysed by aromatase: 128359247, cyp19a1a.

[Reaction sequence 28]
Step 1: Uracil <=> 5,6-Dihydrouracil. 5,6-Dihydrouracil + NADP+ <=> Uracil + NADPH + H+ (R00978, EC 1.3.1.2). Catalysed by dihydropyrimidine dehydrogenase (NADP+): dpydb (128368849).
Step 2: 5,6-Dihydrouracil <=> 3-Ureidopropionate. 5,6-Dihydrouracil + H2O <=> 3-Ureidopropionate (R02269, EC 3.5.2.2). Catalysed by dihydropyrimidinase: dpys (128365902).
Step 3: 3-Ureidopropionate <=> beta-Alanine. 3-Ureidopropionate + H2O <=> beta-Alanine + CO2 + Ammonia (R00905, EC 3.5.1.6). Catalysed by beta-ureidopropionase: upb1 (128364391).
Step 4: New starting compound: Thymine <=> (R)-5,6-Dihydrothymine. (R)-5,6-Dihydrothymine + NADP+ <=> Thymine + NADPH + H+ (R01415, EC 1.3.1.2). Catalysed by dihydropyrimidine dehydrogenase (NADP+): dpydb.
Step 5: (R)-5,6-Dihydrothymine <=> (R)-3-Ureidoisobutyrate. (R)-5,6-Dihydrothymine + H2O <=> (R)-3-Ureidoisobutyrate (R03055, EC 3.5.2.2). Catalysed by dihydropyrimidinase: dpys.
Step 6: (R)-3-Ureidoisobutyrate <=> (R)-3-Amino-2-methylpropanoate. (R)-3-Ureidoisobutyrate + H2O <=> (R)-3-Amino-2-methylpropanoate + CO2 + Ammonia (R04666, EC 3.5.1.6). Catalysed by beta-ureidopropionase: upb1.

[Reaction sequence 29]
Step 1: L-Tyrosine <=> 3-(4-Hydroxyphenyl)pyruvate. L-Tyrosine + 2-Oxoglutarate <=> 3-(4-Hydroxyphenyl)pyruvate + L-Glutamate (R00734, EC 2.6.1.1, 2.6.1.5). Catalysed by tyrosine aminotransferase: tat; aspartate aminotransferase, cytoplasmic: got1l1 (128364949), got1 (128372652); aspartate aminotransferase, mitochondrial: got2b (128362399). Alternatively: L-Tyrosine + H2O + Oxygen <=> 3-(4-Hydroxyphenyl)pyruvate + Ammonia + Hydrogen peroxide (R00729, EC 1.4.3.2). Catalysed by L-amino-acid oxidase: il4i1 (128360557), 128383623, 128384080, 128384086.
Step 2: 3-(4-Hydroxyphenyl)pyruvate <=> Homogentisate. 3-(4-Hydroxyphenyl)pyruvate + Oxygen <=> Homogentisate + CO2 (R02521, EC 1.13.11.27). Catalysed by 4-hydroxyphenylpyruvate dioxygenase: hpdb (128364956), hpda (128371935).
Step 3: Homogentisate <=> 4-Maleylacetoacetate. Homogentisate + Oxygen <=> 4-Maleylacetoacetate (R02519, EC 1.13.11.5). Catalysed by homogentisate 1,2-dioxygenase: hgd (128382196).
Step 4: 4-Maleylacetoacetate <=> 4-Fumarylacetoacetate (R03181, EC 5.2.1.2). Catalysed by maleylacetoacetate isomerase: gstz1 (128374875).
Step 5: 4-Fumarylacetoacetate <=> Acetoacetate + Fumarate. Acetoacetate + Fumarate <=> 4-Fumarylacetoacetate + H2O (R01364, EC 3.7.1.2). Catalysed by fumarylacetoacetase: fah (128355473).

[Reaction sequence 30]
Step 1: GTP <=> Formamidopyrimidine nucleoside triphosphate. GTP + H2O <=> Formamidopyrimidine nucleoside triphosphate (R00428, EC 3.5.4.16). Catalysed by GTP cyclohydrolase IA: gch1 (128355054), 128362252, gch2 (128381225).
Step 2: Formamidopyrimidine nucleoside triphosphate <=> 2,5-Diaminopyrimidine nucleoside triphosphate. Formamidopyrimidine nucleoside triphosphate + H2O <=> 2,5-Diaminopyrimidine nucleoside triphosphate + Formate (R05046, EC 3.5.4.16). Catalysed by GTP cyclohydrolase IA: gch1, 128362252, gch2.
Step 3: 2,5-Diaminopyrimidine nucleoside triphosphate <=> 2,5-Diamino-6-(5'-triphosphoryl-3',4'-trihydroxy-2'-oxopentyl)-amino-4-oxopyrimidine (R05048, EC 3.5.4.16). Catalysed by GTP cyclohydrolase IA: gch1, 128362252, gch2.

This pathway is Metabolic pathways - Scomber japonicus (chub mackerel).
KEGG pathway sjo01100
